ABC transporters - Escherichia coli APEC O78 (APEC)
KEGG pathway ecoa02010
Organism: Escherichia coli APEC O78 (APEC) (Prokaryotes > Bacteria > Enterobacteria > Escherichia)
Projected from a reference pathway through KEGG orthologs, so not all of it need apply to this organism.
Class: Environmental Information Processing > Membrane transport

Interactions and regulation (reference wiring, genes placed by orthology)
Key: -> activation, -| inhibition, => induced expression, =| repressed expression, --- binding, -+- dissociation, ..> indirect effect, -/- lost interaction, ... state change.
Sulfate/Thiosulfate is linked to the complex of APECO78_15840 [cysA] + cysW + APECO78_15850 [cysU] + APECO78_15855 [cysP] (relation type not given)
Orthophosphate is linked to the complex of APECO78_22495 [pstB] + pstA + APECO78_22505 [pstC] + APECO78_22510 [pstS] (relation type not given)
L-Lysine/L-Arginine/L-Ornithine is linked to the complex of APECO78_15370 [argT] + APECO78_15360 [hisQ] + APECO78_15355 [hisM] + APECO78_15350 [hisP] (relation type not given)
L-Glutamine is linked to the complex of APECO78_07715 [glnQ] + APECO78_07720 [glnP] + APECO78_07725 [glnH] (relation type not given)
Orthophosphoric monoester is linked to the complex of APECO78_01450 [phnC] + APECO78_01440 [phnE] + APECO78_01445 [phnD] (relation type not given)
L-Histidine is linked to the complex of APECO78_15350 [hisP] + APECO78_15360 [hisQ] + APECO78_15355 [hisM] + APECO78_15365 [hisJ] (relation type not given)
Taurine is linked to the complex of tauB + APECO78_05340 [tauC] + tauA (relation type not given)
Alkanesulfonate is linked to the complex of ssuB + APECO78_08660 [ssuC] + APECO78_08670 [ssuA] (relation type not given)
L-Arginine is linked to the complex of APECO78_08095 [artP] + APECO78_08085 [artQ] + APECO78_08080 [artM] + APECO78_08090 [artI] + APECO78_08075 [artJ] (relation type not given)
L-Glutamate/L-Aspartate is linked to the complex of APECO78_06850 [gltL] + APECO78_06860 [gltJ] + APECO78_06855 [gltK] + APECO78_06865 [gltI] (relation type not given)
Spermidine/Putrescine is linked to the complex of APECO78_09590 [potA] + potB + APECO78_09580 [potC] + APECO78_09575 [potD] (relation type not given)
Thiamine is linked to the complex of thiQ + thiP + tbpA (relation type not given)
Molybdate is linked to the complex of APECO78_07295 [modF] + modC + modB + modA (relation type not given)
L-Cystine is linked to the complex of APECO78_13370 [tcyC] + APECO78_13375 [tcyB] + APECO78_13385 [tcyA] (relation type not given)
L-Amino acid is linked to the complex of APECO78_20175 [aapP] + APECO78_20170 [aapM] + APECO78_20165 [aapQ] + APECO78_20160 [aapJ] (relation type not given)
Lipoprotein is linked to the complex of APECO78_09545 [lolD] + APECO78_09540 [lolC_E_F]/APECO78_09550 [lolC_E_F] (relation type not given)
Putrescine is linked to the complex of APECO78_08060 [potI] + potG + APECO78_08045 [potF] + APECO78_08055 [potH] (relation type not given)
Lipopolysaccharide is linked to the complex of APECO78_19845 [lptB] + APECO78_02280 [lptG]/APECO78_18685 [lptG] + APECO78_02275 [lptF]/APECO78_18690 [lptF] (relation type not given)
Heme is linked to the complex of APECO78_14835 [ccmA] + APECO78_14830 [ccmB] + APECO78_14825 [ccmC] (relation type not given)
Maltose/Maltodextrin is linked to the complex of APECO78_00990 [malK]/APECO78_10465 [msmX] + APECO78_00970 [malG] + APECO78_00975 [malF] + APECO78_00980 [malE] (relation type not given)
Betaine/Choline/L-Proline is linked to the complex of APECO78_16975 [proV] + APECO78_16980 [proW] + APECO78_16985 [proX] (relation type not given)
Betaine/Choline/L-Proline is linked to the complex of APECO78_14360 [opuA] + APECO78_14355 [opuBD]/APECO78_14365 [opuBD] + APECO78_14370 [opuC] (relation type not given)
Galactose oligosaccharide/Cyclomaltodextrin/Maltodextrin is linked to APECO78_00990 [malK]/APECO78_10465 [msmX] (relation type not given)
L-Valine/L-Leucine/L-Isoleucine is linked to the complex of APECO78_21050 [livF] + APECO78_21055 [livG] + livM + APECO78_21065 [livH] + APECO78_21070 [livK]/APECO78_21090 [livK] (relation type not given)
Melibiose/Raffinose/Isomaltotriose is linked to APECO78_10465 [msmX] (relation type not given)
Mannitol/D-Sorbitol is linked to APECO78_00990 [malK]/APECO78_10465 [msmX] (relation type not given)
D-Methionine is linked to the complex of APECO78_04440 [metN] + APECO78_04435 [metI] + APECO78_04430 [metQ]/APECO78_22150 [metQ] (relation type not given)
Sucrose/Maltose/alpha,alpha-Trehalose is linked to APECO78_10465 [msmX] (relation type not given)
Oligopeptide is linked to the complex of APECO78_10095 [oppF] + APECO78_10090 [oppD] + APECO78_10085 [oppC] + APECO78_10080 [oppB] + APECO78_10075 [oppA]/APECO78_10530 [oppA] (relation type not given)
Dipeptide/Heme/5-Aminolevulinate is linked to the complex of dppF + APECO78_21515 [dppD] + APECO78_21520 [dppC] + APECO78_21525 [dppB] + APECO78_21535 [dppA] (relation type not given)
alpha,alpha-Trehalose/Maltose is linked to APECO78_00990 [malK] (relation type not given)
Glutathione is linked to the complex of APECO78_07815 [gsiA] + APECO78_07830 [gsiD] + APECO78_07825 [gsiC] + APECO78_07820 [gsiB] (relation type not given)
Nickel(2+) is linked to the complex of nikE + APECO78_21185 [nikD] + APECO78_21180 [nikC] + APECO78_21175 [nikB] + APECO78_21170 [nikA] (relation type not given)
Cellobiose is linked to APECO78_10465 [msmX] (relation type not given)
alpha-1,5-L-Arabinobiose/alpha-1,5-L-Arabinotriose/alpha-1,5-L-Arabinotetraose is linked to APECO78_10465 [msmX] (relation type not given)
Chitobiose is linked to APECO78_10465 [msmX] (relation type not given)
Fe(III)dicitrate is linked to the complex of APECO78_02410 [fecB] + APECO78_02405 [fecC] + APECO78_02395 [fecE] + APECO78_02400 [fecD] (relation type not given)
Phospholipid is linked to the complex of APECO78_19815 [mlaF] + APECO78_19810 [mlaE] + APECO78_19800 [mlaC] + APECO78_19805 [mlaD] + APECO78_19795 [mlaB] (relation type not given)
Vitamin B12 is linked to the complex of APECO78_12370 [btuD] + APECO78_12380 [btuC] + APECO78_04230 [btuF] (relation type not given)
Coelichelin/Fe-enterobactin is linked to the complex of APECO78_06540 [fepB] + APECO78_06530 [fepD] + APECO78_06520 [fepC] + APECO78_06525 [fepG] (relation type not given)
Fe(III)hydroxamate is linked to the complex of APECO78_04200 [fhuD] + APECO78_04205 [fhuB] + APECO78_04195 [fhuC] (relation type not given)
D-Glucose/D-Mannose is linked to APECO78_10465 [msmX] (relation type not given)
Zinc cation is linked to the complex of znuC + APECO78_13110 [znuB] + znuA (relation type not given)
L-Arabinose is linked to the complex of araG + araH + APECO78_13305 [araF] (relation type not given)
Methyl beta-D-galactoside is linked to the complex of APECO78_14460 [mglA] + APECO78_14455 [mglC] + APECO78_14465 [mglB] (relation type not given)
D-Xylose is linked to the complex of APECO78_21645 [xylG] + APECO78_21650 [xylH] + xylF (relation type not given)
AI-2/D-Ribose/D-Xylose is linked to the complex of APECO78_22635 [rbsA] + APECO78_22640 [rbsC] + APECO78_22645 [rbsB] (relation type not given)
D-Galactofuranose is linked to the complex of APECO78_02110 [ytfQ] + APECO78_02115 [ytfR] + APECO78_02120 [ytfT]/APECO78_02125 [ytfT] (relation type not given)
D-Allose is linked to the complex of APECO78_01360 [alsA] + APECO78_01355 [alsC] + APECO78_01365 [alsB] (relation type not given)
AI-2 is linked to the complex of APECO78_11310 [lsrA] + APECO78_11320 [lsrD] + APECO78_11315 [lsrC] + APECO78_11325 [lsrB] (relation type not given)
Biotin is linked to the complex of APECO78_18365 [ecfT] + APECO78_18370 [ecfA1] + APECO78_18375 [ecfA2] (relation type not given)
sn-Glycerol 3-phosphate is linked to the complex of ugpC + APECO78_21025 [ugpE] + APECO78_21030 [ugpA] + APECO78_21035 [ugpB] (relation type not given)

Genes
APECO78_15855: thiosulfate transporter subunit [K02048]
APECO78_00340: sulfate transporter subunit [K23163]
APECO78_15850: sulfate/thiosulfate transporter subunit [K02046]
cysW (APECO78_15845): sulfate/thiosulfate transporter permease subunit [K02047]
APECO78_15840: sulfate/thiosulfate transporter subunit [K02045; EC 7.3.2.3]
tauA (APECO78_05330): taurine transporter substrate binding subunit [K15551]
APECO78_05340: taurine transporter subunit [K15552]
tauB (APECO78_05335): taurine transporter ATP-binding subunit [K10831; EC 7.6.2.7]
APECO78_08670: alkanesulfonate transporter subunit [K15553]
APECO78_08660: alkanesulfonate transporter permease [K15554]
ssuB (APECO78_08655): aliphatic sulfonates transport ATP-binding subunit [K15555; EC 7.6.2.14]
modA (APECO78_07310): molybdate transporter periplasmic protein [K02020]
modB (APECO78_07315): molybdate ABC transporter permease protein [K02018]
modC (APECO78_07320): molybdate transporter ATP-binding protein [K02017; EC 7.3.2.5]
APECO78_07295: molybdenum transport ATP-binding protein ModF [K05776]
tbpA (APECO78_03790): thiamine transporter substrate binding subunit [K02064]
thiP (APECO78_03785): thiamine transporter membrane protein [K02063]
thiQ (APECO78_03780): thiamine transporter ATP-binding subunit [K02062; EC 7.6.2.15]
APECO78_09575: spermidine/putrescine-binding periplasmic protein precursor [K11069]
APECO78_09580: spermidine/putrescine ABC transporter permease [K11070]
potB (APECO78_09585): spermidine/putrescine ABC transporter membrane protein [K11071]
APECO78_09590: putrescine/spermidine ABC transporter ATPase [K11072; EC 7.6.2.11]
APECO78_08045: putrescine transporter subunit: periplasmic-binding component of ABC superfamily [K11073]
APECO78_08060: putrescine transporter subunit: membrane component of ABC superfamily [K11074]
APECO78_08055: putrescine transporter subunit: membrane component of ABC superfamily [K11075]
potG (APECO78_08050): putrescine transporter ATP-binding subunit [K11076; EC 7.6.2.16]
APECO78_16985: glycine betaine transporter periplasmic subunit [K02002]
APECO78_16980: glycine betaine transporter membrane protein [K02001]
APECO78_16975: Glycine betaine/L-proline transport ATP-binding protein [K02000; EC 7.6.2.9]
APECO78_14370: transporter subunit [K05845]
APECO78_14355: quaternare amine family ABC transporter permease [K05846]
APECO78_14365: binding-protein-dependent transport system inner membrane protein [K05846]
APECO78_14360: putative ABC transporter ATP-binding protein [K05847; EC 7.6.2.9]
APECO78_00980: maltose ABC transporter substrate-binding protein [K10108]
APECO78_00975: maltose transport system permease protein malF [K10109]
APECO78_00970: maltose transporter permease [K10110]
APECO78_00990: maltose/maltodextrin transporter ATP-binding protein [K10111; EC 7.5.2.-]
APECO78_10465: sugar transporter subunit [K10112; EC 7.5.2.-]
APECO78_16470: sugar ABC transporter substrate-binding protein [K23545]
APECO78_16460: putative sugar transporter subunit, membrane component of ABC superfamily protein [K23546]
APECO78_16465: putative sugar ABC transporter ATP-binding protein [K23547]
APECO78_19800: ABC transporter substrate-binding protein MlaC [K07323]
APECO78_19805: hypothetical protein [K02067]
APECO78_19810: toluene ABC transporter permease [K02066]
APECO78_19795: putative NTP binding protein (contains STAS domain) [K07122]
APECO78_19815: ABC transporter ATP-binding protein [K02065]
APECO78_22645: D-ribose transporter subunit RbsB [K10439]
APECO78_22640: ribose ABC transporter permease [K10440]
APECO78_22635: D-ribose ABC transporter ATP-binding protein [K10441; EC 7.5.2.7]
APECO78_22630: D-ribose pyranase [K06726; EC 5.4.99.62]
APECO78_13305: L-arabinose ABC transporter substrate binding component [K10537]
araH (APECO78_13295): L-arabinose transporter permease protein [K10538]
araG (APECO78_13300): L-arabinose transporter ATP-binding protein [K10539; EC 7.5.2.12]
APECO78_02110: sugar transporter subunit [K23508]
APECO78_02120: putative sugar transporter subunit [K23509]
APECO78_02125: inner membrane ABC transporter permease YjfF [K23509]
APECO78_02115: putative sugar transporter subunit [K10820; EC 7.5.2.9]
APECO78_14465: methyl-galactoside ABC transporter galactose-binding periplasmic protein MglB [K10540]
APECO78_14455: beta-methylgalactoside transporter inner membrane protein [K10541]
APECO78_14460: galactose/methyl galaxtoside transporter ATP-binding protein [K10542; EC 7.5.2.11]
xylF (APECO78_21640): D-xylose transporter subunit XylF [K10543]
APECO78_21650: putative membrane component of xylose transport system [K10544]
APECO78_21645: xylose transporter ATP-binding subunit [K10545; EC 7.5.2.10]
APECO78_01365: D-allose transporter subunit [K10549]
APECO78_01355: D-allose transporter subunit [K10550]
APECO78_01360: D-allose transporter ATP-binding protein [K10551; EC 7.5.2.8]
APECO78_21035: glycerol-3-phosphate transporter periplasmic binding protein [K05813]
APECO78_21030: glycerol-3-phosphate transporter permease [K05814]
APECO78_21025: glycerol-3-phosphate transporter membrane protein [K05815]
ugpC (APECO78_21020): glycerol-3-phosphate transporter ATP-binding subunit [K05816; EC 7.6.2.10]
APECO78_22510: phosphate ABC transporter substrate-binding protein [K02040]
APECO78_22505: phosphate transporter permease subunit PstC [K02037]
pstA (APECO78_22500): phosphate transporter permease subunit PtsA [K02038]
APECO78_22495: phosphate transporter ATP-binding protein [K02036; EC 7.3.2.1]
APECO78_01445: alkylphosphonate ABC transporter periplasmic phosphonates-binding protein [K02044]
APECO78_01440: phosphonate ABC transporter permease [K02042]
APECO78_01450: phosphonate ABC transporter ATPase [K02041; EC 7.3.2.2]
APECO78_15370: ABC transporter lysine/arginine/ornithine binding periplasmic protein [K10013]
APECO78_15355: histidine/lysine/arginine/ornithine ABC transporter permease HisM [K10015]
APECO78_15360: histidine/lysine/arginine/ornithine ABC transporter permease HisQ [K10016]
APECO78_15350: histidine/lysine/arginine/ornithine transporter subunit [K10017; EC 7.4.2.1]
APECO78_15365: histidine ABC transporter substrate-binding protein HisJ [K10014]
APECO78_07725: glutamine ABC transporter substrate-binding protein [K10036]
APECO78_07720: glutamine ABC transporter permease [K10037]
APECO78_07715: glutamine ABC transporter ATP-binding protein [K10038; EC 7.4.2.1]
APECO78_08075: arginine 3rd transport system periplasmic binding protein ArtJ [K09996]
APECO78_08090: arginine ABC transporter substrate-binding protein [K09997]
APECO78_08080: arginine transporter permease subunit ArtM [K09998]
APECO78_08085: arginine transporter permease subunit ArtQ [K09999]
APECO78_08095: arginine transport system ATP-binding protein [K10000; EC 7.4.2.1]
APECO78_06865: glutamate and aspartate transporter subunit [K10001]
APECO78_06855: glutamate/aspartate transport system permease GltK [K10002]
APECO78_06860: glutamate/aspartate ABC transporter permease component [K10003]
APECO78_06850: glutamate/aspartate transport ATP-binding protein gltL [K10004; EC 7.4.2.1]
APECO78_20160: amino acid ABC transporter substrate-binding protein [K09969]
APECO78_20165: putative amino-acid transporter subunit [K09970]
APECO78_20170: transport system permease [K09971]
APECO78_20175: amino acid ABC transporter ATP-binding protein [K09972; EC 7.4.2.1]
APECO78_13385: cystine transporter subunit [K02424]
APECO78_13375: amino acid ABC transporter permease [K10009]
APECO78_13370: amino-acid ABC transporter ATP-binding protein YecC [K10010; EC 7.4.2.1]
APECO78_21070: leucine ABC transporter subunit substrate-binding protein LivK [K01999]
APECO78_21090: leucine ABC transporter subunit substrate-binding protein LivK [K01999]
APECO78_21065: branched-chain amino acid transporter permease subunit LivH [K01997]
livM (APECO78_21060): leucine/isoleucine/valine transporter permease subunit [K01998]
APECO78_21055: leucine/isoleucine/valine transporter ATP-binding subunit [K01995]
APECO78_21050: leucine/isoleucine/valine transporter [K01996]
APECO78_04430: DL-methionine transporter substrate-binding subunit [K02073]
APECO78_22150: cytoplasmic membrane lipoprotein-28 [K02073]
APECO78_04435: DL-methionine transporter permease [K02072]
APECO78_04440: DL-methionine transporter ATP-binding subunit [K02071]
APECO78_10075: oligopeptide ABC transporter substrate-binding protein OppA [K15580]
APECO78_10530: Putative transport periplasmic protein [K15580]
APECO78_10080: oligopeptide transporter permease [K15581]
APECO78_10085: oligopeptide ABC transporter permease OppC [K15582]
APECO78_10090: oligopeptide ABC transporter ATP-binding protein [K15583]
APECO78_10095: oligopeptide ABC transporter ATP-binding protein OppF [K10823]
APECO78_21535: dipeptide transport protein [K12368]
APECO78_21525: dipeptide transporter permease DppB [K12369]
APECO78_21520: dipeptide transporter [K12370]
APECO78_21515: dipeptide transporter ATP-binding subunit [K12371]
dppF (APECO78_21510): dipeptide transporter ATP-binding subunit [K12372]
APECO78_10345: antimicrobial peptide ABC transporter substrate-binding protein SapA [K19226]
APECO78_10340: antimicrobial peptide ABC transporter permease SapB [K19227]
APECO78_10335: antimicrobial peptide ABC transporter permease SapC [K19228]
APECO78_10330: antimicrobial peptide ABC transporter ATP-binding protein [K19229]
APECO78_10325: antimicrobial peptide ABC system ATP-binding protein SapF [K19230]
APECO78_21170: nickel ABC transporter periplasmic-binding protein [K15584]
APECO78_21175: nickel transporter permease NikB [K15585]
APECO78_21180: nickel transporter permease NikC [K15586]
APECO78_21185: nickel transporter subunit [K15587; EC 7.2.2.11]
nikE (APECO78_21190): nickel transporter ATP-binding protein NikE [K10824; EC 7.2.2.11]
APECO78_07820: glutathione ABC transporter substrate-binding protein GsiB [K13889]
APECO78_07825: glutathione ABC transporter permease GsiC [K13890]
APECO78_07830: glutathione ABC transporter permease GsiD [K13891]
APECO78_07815: glutathione transporter ATP-binding protein [K13892]
APECO78_14610: microcin C ABC transporter periplasmic binding protein YejA [K13893]
APECO78_14615: putative transport system permease [K13894]
APECO78_14620: microcin C ABC transporter permease [K13895]
APECO78_14625: microcin C ABC transporter ATP-binding protein YejF [K13896]
APECO78_02410: iron-dicitrate transporter subunit [K23181]
APECO78_02400: iron-dicitrate transporter subunit FecD [K23182]
APECO78_02405: fecC [K23183]
APECO78_02395: iron-dicitrate transporter ATP-binding subunit [K23184; EC 7.2.2.18]
APECO78_06540: iron-enterobactin transporter periplasmic binding protein [K23185]
APECO78_06530: iron-enterobactin transporter membrane protein [K23186]
APECO78_06525: iron-enterobactin transporter permease [K23187]
APECO78_06520: Ferric enterobactin transport ATP-binding protein [K23188; EC 7.2.2.17, 7.2.2.-]
APECO78_04200: iron-hydroxamate transporter substrate-binding subunit [K23227]
APECO78_04205: iron-hydroxamate transporter permease subunit [K23228]
APECO78_04195: iron-hydroxamate transporter ATP-binding subunit [K10829; EC 7.2.2.16]
APECO78_04230: vitamin B12-transporter protein BtuF [K06858]
APECO78_12380: vtamin B12-transporter permease [K06073]
APECO78_12370: vitamin B12-transporter ATPase [K06074; EC 7.6.2.8]
znuA (APECO78_13100): high-affinity zinc transporter periplasmic component [K09815]
APECO78_13110: high-affinity zinc transporter membrane protein [K09816]
znuC (APECO78_13105): high-affinity zinc transporter ATPase [K09817; EC 7.2.2.20]
APECO78_18365: lipoprotein [K16785]
APECO78_18370: ABC transporter ATP-binding protein [K16786; EC 7.-.-.-]
APECO78_18375: putative ABC transporter ATP-binding subunit [K16787; EC 7.-.-.-]
APECO78_11325: autoinducer 2-binding protein lsrB [K10555]
APECO78_11315: autoinducer 2 ABC transporter permease LsrC [K10556]
APECO78_11320: autoinducer 2 import system permease LsrD [K10557]
APECO78_11310: autoinducer 2 ABC transporter ATP-binding protein LsrA [K10558]
APECO78_09540: outer membrane-specific lipoprotein transporter subunit LolC [K09808]
APECO78_09550: outer membrane-specific lipoprotein transporter subunit LolE [K09808]
APECO78_09545: lipoprotein transporter ATP-binding subunit [K09810; EC 7.6.2.-]
APECO78_14820: cytochrome c biogenesis protein CcmD [K02196]
APECO78_14825: heme exporter protein C [K02195]
APECO78_14830: Heme exporter protein B [K02194]
APECO78_14835: cytochrome c biogenesis protein CcmA [K02193; EC 7.6.2.5]
APECO78_02275: lipopolysaccharide ABC transporter permease LptF [K07091]
APECO78_18690: Permease YjgP/YjgQ family protein precursor [K07091]
APECO78_02280: hypothetical protein [K11720]
APECO78_18685: hypothetical protein [K11720]
APECO78_19845: lipopolysaccharide ABC transporter ATP-binding protein [K06861; EC 7.5.2.5]
APECO78_21100: cell division protein [K09811]
APECO78_21105: cell division protein FtsE [K09812]
APECO78_08550: lipid transporter ATP-binding protein/permease [K11085; EC 7.5.2.6]
APECO78_05765: multidrug ABC transporter ATP-binding protein [K18889]
APECO78_05770: multidrug transporter membrane\ATP-binding components [K18890]
APECO78_08200: cysteine/glutathione ABC transporter membrane/ATP-binding component [K16012]
APECO78_08205: cysteine/glutathione ABC transporter membrane/ATP-binding component [K16013]
APECO78_08170: macrolide ABC transporter ATP-binding protein/membrane protein [K05685; EC 7.6.2.-]
APECO78_14890: ABC transporter ATP-binding protein [K06159]
APECO78_11205: putative ABC transporter ATP-binding protein [K02471]
